One subsystem of bin16.mdl (vicru93/Community-scale-metabolic-modelling-in-AD), a genome-scale metabolic model of an organism or community that the file does not name: 19 reactions and 22 genes.
The model file names no subsystems; reactions are grouped by the subsystem or pathway that their identifiers have in BiGG, VMH, KEGG or MetaCyc, so a group may be only a fragment of its pathway.

1. UTP:D-Tagatose 6-phosphate 1-phosphotransferase, EC 2.7.1.11
   UTP + D-Tagatose 6-phosphate -> UDP + H+ + D-Tagatose 1,6-biphosphate  (cytosol)
   Genes: bin16.fa_assembly.RAST.CDS.467 and bin16.fa_assembly.RAST.CDS.467_mRNA

2. ATP:D-tagatose-6-phosphate 1-phosphotransferase, EC 2.7.1.144, 2.7.1.56, 2.7.1.11
   ATP + D-Tagatose 6-phosphate <-> ADP + H+ + D-Tagatose 1,6-biphosphate  (cytosol)
   Genes: bin16.fa_assembly.RAST.CDS.467 and bin16.fa_assembly.RAST.CDS.467_mRNA

3. ITP:D-Tagatose 6-phosphate 1-phosphotransferase, EC 2.7.1.11
   ITP + D-Tagatose 6-phosphate <-> H+ + IDP + D-Tagatose 1,6-biphosphate  (cytosol)
   Genes: bin16.fa_assembly.RAST.CDS.467 and bin16.fa_assembly.RAST.CDS.467_mRNA

4. 3-O-alpha-D-Galactosyl-1D-myo-inositol galactohydrolase, EC 3.2.1.22
   H2O + Galactinol <-> Galactose + L-Inositol  (cytosol)
   Genes: bin16.fa_assembly.RAST.CDS.144_mRNA and bin16.fa_assembly.RAST.CDS.144

5. Epimelibiose galactohydrolase, EC 3.2.1.22
   H2O + Epimelibiose <-> Galactose + D-Mannose  (cytosol)
   Genes: bin16.fa_assembly.RAST.CDS.144_mRNA and bin16.fa_assembly.RAST.CDS.144

6. melibiose galactohydrolase, EC 3.2.1.22
   H2O + Melibiose <-> D-Glucose + Galactose  (cytosol)
   Genes: bin16.fa_assembly.RAST.CDS.144_mRNA and bin16.fa_assembly.RAST.CDS.144

7. Galactosylglycerol galactohydrolase, EC 3.2.1.22
   H2O + Galactosylglycerol <-> Glycerol + Galactose  (cytosol)
   Genes: bin16.fa_assembly.RAST.CDS.144_mRNA and bin16.fa_assembly.RAST.CDS.144

8. ATP:D-galactose 1-phosphotransferase, EC 2.7.1.6
   ATP + Galactose -> ADP + H+ + D-Galactose 1-phosphate  (cytosol)
   Genes: bin16.fa_assembly.RAST.CDS.802 and bin16.fa_assembly.RAST.CDS.802_mRNA and bin16.fa_assembly.RAST.CDS.184 and bin16.fa_assembly.RAST.CDS.184_mRNA

9. UTP:alpha-D-galactose-1-phosphate uridylyltransferase, EC 2.7.7.10
   UTP + D-Galactose 1-phosphate -> PPi + UDP-galactose  (cytosol)
   Genes: bin16.fa_assembly.RAST.CDS.801_mRNA and bin16.fa_assembly.RAST.CDS.801

10. UDPglucose 4-epimerase, EC 5.1.3.2
   UDP-glucose <-> UDP-galactose  (cytosol)
   Genes: bin16.fa_assembly.RAST.CDS.451 and bin16.fa_assembly.RAST.CDS.450 and bin16.fa_assembly.RAST.CDS.450_mRNA and bin16.fa_assembly.RAST.CDS.451_mRNA

11. UDPglucose:alpha-D-galactose-1-phosphate uridylyltransferase, EC 2.7.7.12
   UDP-glucose + D-Galactose 1-phosphate <-> UDP-galactose + Glucose-1-phosphate  (cytosol)
   Genes: bin16.fa_assembly.RAST.CDS.801_mRNA and bin16.fa_assembly.RAST.CDS.801

12. ATP:D-galactose 1-phosphotransferase, EC 2.7.1.6
   ATP + alpha-D-Galactose <-> ADP + H+ + D-Galactose 1-phosphate  (cytosol)
   Genes: bin16.fa_assembly.RAST.CDS.802 and bin16.fa_assembly.RAST.CDS.802_mRNA and bin16.fa_assembly.RAST.CDS.184 and bin16.fa_assembly.RAST.CDS.184_mRNA

13. Melibiitol galactohydrolase, EC 3.2.1.22
   H2O + Melibiitol <-> Galactose + Sorbitol  (cytosol)
   Genes: bin16.fa_assembly.RAST.CDS.144_mRNA and bin16.fa_assembly.RAST.CDS.144

14. D-galactose 1-epimerase
   Galactose <-> alpha-D-Galactose  (cytosol)
   Genes: bin16.fa_assembly.RAST.CDS.723 and bin16.fa_assembly.RAST.CDS.723_mRNA

15. Lactose galactohydrolase, EC 3.2.1.108, 3.2.1.23
   H2O + LACT <-> Galactose + ALPHA-D-GLUCOSE  (cytosol)
   Genes: bin16.fa_assembly.RAST.CDS.216 and bin16.fa_assembly.RAST.CDS.215_mRNA and bin16.fa_assembly.RAST.CDS.216_mRNA and bin16.fa_assembly.RAST.CDS.142_mRNA and bin16.fa_assembly.RAST.CDS.215 and bin16.fa_assembly.RAST.CDS.142

16. CTP:D-Tagatose 6-phosphate 1-phosphotransferase, EC 2.7.1.11
   CTP + D-Tagatose 6-phosphate -> H+ + CDP + D-Tagatose 1,6-biphosphate  (cytosol)
   Genes: bin16.fa_assembly.RAST.CDS.467 and bin16.fa_assembly.RAST.CDS.467_mRNA

17. a-galactosidase (stachyose), EC 3.2.1.22
   H2O + Stachyose -> Galactose + Melitose  (cytosol)
   Genes: bin16.fa_assembly.RAST.CDS.144_mRNA and bin16.fa_assembly.RAST.CDS.144

18. Raffinose galactohydrolase, EC 3.2.1.22
   H2O + Melitose -> Sucrose + Galactose  (cytosol)
   Genes: bin16.fa_assembly.RAST.CDS.144_mRNA and bin16.fa_assembly.RAST.CDS.144

19. rxn03838, EC 3.2.1.22
   H2O + Manninotriose -> Galactose + Melibiose  (cytosol)
   Genes: bin16.fa_assembly.RAST.CDS.144_mRNA and bin16.fa_assembly.RAST.CDS.144

Genes: bin16.fa_assembly.RAST.CDS.467, bin16.fa_assembly.RAST.CDS.467_mRNA, bin16.fa_assembly.RAST.CDS.144_mRNA, bin16.fa_assembly.RAST.CDS.144, bin16.fa_assembly.RAST.CDS.451, bin16.fa_assembly.RAST.CDS.450, bin16.fa_assembly.RAST.CDS.450_mRNA, bin16.fa_assembly.RAST.CDS.451_mRNA, bin16.fa_assembly.RAST.CDS.801_mRNA, bin16.fa_assembly.RAST.CDS.801, bin16.fa_assembly.RAST.CDS.802, bin16.fa_assembly.RAST.CDS.802_mRNA, bin16.fa_assembly.RAST.CDS.184, bin16.fa_assembly.RAST.CDS.184_mRNA, bin16.fa_assembly.RAST.CDS.723, bin16.fa_assembly.RAST.CDS.723_mRNA, bin16.fa_assembly.RAST.CDS.216, bin16.fa_assembly.RAST.CDS.215_mRNA, bin16.fa_assembly.RAST.CDS.216_mRNA, bin16.fa_assembly.RAST.CDS.142_mRNA, bin16.fa_assembly.RAST.CDS.215, bin16.fa_assembly.RAST.CDS.142

Subsystem: Galactose metabolism